Path2Models BMID000000141384: Fatty acid degradation
Organism: Thermanaerovibrio acidaminovorans (strain ATCC 49978 / DSM 6589 / Su883)
2 reactions and 3 genes.
The model assigns no subsystems; reactions are grouped by the KEGG pathway of their KEGG reaction, so a group may be only a fragment of its pathway. Arrows are two-way because the pipeline did not curate directions.

- H(+) + NADH(2-) + aldehyde <=> NAD(+) + a primary alcohol in the intracellular. primary_alcohol:NAD+ oxidoreductase (EC 1.1.1.1, 1.1.1.71), encoded by Taci_1643.
- diphosphate(3-) + AMP + palmitoyl-CoA <=> palmitate + CoA + ATP in the intracellular. Palmitate:CoA ligase (AMP-forming) (EC 6.2.1.12, 6.2.1.3), encoded by Taci_0204 or Taci_1674.